Ubiquinone and other terpenoid-quinone biosynthesis in an organism or community that the file does not name
Subsystem of Methylacidiphylum fumariolicum Pic - GEMv1.0.2 (cristalzucsd/Methylacidiphilum_fumariolicum), a genome-scale metabolic model of an organism or community that the file does not name. It holds 5 reactions and 5 genes.
The model file names no subsystems; reactions are grouped by the subsystem or pathway that their identifiers have in BiGG, VMH, KEGG or MetaCyc, so a group may be only a fragment of its pathway.

reaction | equation | compartment | EC | gene rule | PMID
Hydroxybenzoate hexaprenyltransferase | all-trans-hexaprenyl diphosphate + 4-hydroxybenzoate <-> diphosphate + 4-hydroxy-3-hexaprenylbenzoate | cytosol | 2.5.1.39 | ubiA [KZZ20_RS10775] | -
Chorismate dehydratase | chorismate <-> 3-[(1-carboxyvinyl)oxy]benzoate + H2O | cytosol | 4.2.1.151 | KZZ20_RS03815 | -
Aminodeoxyfutalosine synthase | 3-[(1-carboxyvinyl)oxy]benzoate + S-adenosyl-L-methionine + H2O -> 6-amino-6-deoxyfutalosine + hydrogencarbonate + L-methionine + H+ | cytosol | 2.5.1.120 | mqnE [KZZ20_RS10780] | -
Aminodeoxyfutalosine deaminase | 6-amino-6-deoxyfutalosine + H+ + H2O -> ammonium + futalosine | cytosol | 3.5.4.40 | KZZ20_RS08345 | -
1,4-dihydroxy-6-naphthoate synthase | cyclic dehypoxanthine futalosine -> 1,4-dihydroxy-6-naphthoate + dihydroxyacetone | cytosol | - | KZZ20_RS10575 | -

Genes: mqnE, ubiA, KZZ20_RS03815, KZZ20_RS08345, KZZ20_RS10575